# Cardiolipin Biosynthesis CL(20:4(5Z,8Z,11Z,14Z)/22:6(4Z,7Z,10Z,13Z,16Z,19Z)/22:6(4Z,7Z,10Z,13Z,16Z,19Z)/16:0) (SMP0079998, PW081014)

Organism: Bos taurus
Category: Metabolic

## Reactions
1. NADH + Dihydroxyacetone phosphate + Hydrogen Ion => NAD + Glycerol 3-phosphate; catalyst: Glycerol-3-phosphate dehydrogenase [NAD(+)], cytoplasmic (GPD1)
2. Arachidonyl-CoA + Glycerol 3-phosphate => Coenzyme A + LPA(20:4(5Z,8Z,11Z,14Z)/0:0); catalyst: Dihydroxyacetone phosphate acyltransferase (GNPAT)
3. Docosahexaenoyl-CoA + LPA(20:4(5Z,8Z,11Z,14Z)/0:0) => Coenzyme A + PA(20:4(5Z,8Z,11Z,14Z)/22:6(4Z,7Z,10Z,13Z,16Z,19Z)); catalyst: 1-acyl-sn-glycerol-3-phosphate acyltransferase delta (AGPAT4)
4. Transport: PA(20:4(5Z,8Z,11Z,14Z)/22:6(4Z,7Z,10Z,13Z,16Z,19Z)) [Mitochondrial Outer Membrane] => PA(20:4(5Z,8Z,11Z,14Z)/22:6(4Z,7Z,10Z,13Z,16Z,19Z)) [Mitochondrial Inner Membrane]
5. Cytidine triphosphate + PA(20:4(5Z,8Z,11Z,14Z)/22:6(4Z,7Z,10Z,13Z,16Z,19Z)) => CDP-DG(20:4(5Z,8Z,11Z,14Z)/22:6(4Z,7Z,10Z,13Z,16Z,19Z)) + Pyrophosphate; catalyst: Phosphatidate cytidylyltransferase 2 (CDS2); EC 2.7.7.41
6. CDP-DG(20:4(5Z,8Z,11Z,14Z)/22:6(4Z,7Z,10Z,13Z,16Z,19Z)) + Glycerol 3-phosphate => PGP(20:4(5Z,8Z,11Z,14Z)/22:6(4Z,7Z,10Z,13Z,16Z,19Z)) + Cytidine monophosphate; catalyst: CDP-diacylglycerol--glycerol-3-phosphate 3-phosphatidyltransferase, mitochondrial (PGS1); EC 2.7.8.5
7. PGP(20:4(5Z,8Z,11Z,14Z)/22:6(4Z,7Z,10Z,13Z,16Z,19Z)) + Water => PG(20:4(5Z,8Z,11Z,14Z)/22:6(4Z,7Z,10Z,13Z,16Z,19Z)) + Phosphate; catalyst: Protein tyrosine phosphatase, mitochondrial 1 (PTPMT1)
8. PG(20:4(5Z,8Z,11Z,14Z)/22:6(4Z,7Z,10Z,13Z,16Z,19Z)) + CDP-DG(22:6(4Z,7Z,10Z,13Z,16Z,19Z)/16:0) => Cytidine monophosphate + CL(20:4(5Z,8Z,11Z,14Z)/22:6(4Z,7Z,10Z,13Z,16Z,19Z)/22:6(4Z,7Z,10Z,13Z,16Z,19Z)/16:0); catalyst: CRLS1 protein (CRLS1)

## Linked pathways
Glycolysis via Dihydroxyacetone phosphate

## Proteins
Glycerol-3-phosphate dehydrogenase [NAD(+)], cytoplasmic (GPD1, Q5EA88); Phosphatidate cytidylyltransferase 2 (CDS2, A0JNC1); Dihydroxyacetone phosphate acyltransferase (GNPAT, A4IF87); CDP-diacylglycerol--glycerol-3-phosphate 3-phosphatidyltransferase, mitochondrial (PGS1, Q2KJ28); CRLS1 protein (CRLS1, A5PJS7); Protein tyrosine phosphatase, mitochondrial 1 (PTPMT1, Q2NKZ7); 1-acyl-sn-glycerol-3-phosphate acyltransferase delta (AGPAT4, Q5E9R2)

## Metabolites
Arachidonyl-CoA; CDP-DG(20:4(5Z,8Z,11Z,14Z)/22:6(4Z,7Z,10Z,13Z,16Z,19Z)); CDP-DG(22:6(4Z,7Z,10Z,13Z,16Z,19Z)/16:0); CL(20:4(5Z,8Z,11Z,14Z)/22:6(4Z,7Z,10Z,13Z,16Z,19Z)/22:6(4Z,7Z,10Z,13Z,16Z,19Z)/16:0); Coenzyme A; Cytidine monophosphate; Cytidine triphosphate; Dihydroxyacetone phosphate; Docosahexaenoyl-CoA; Glycerol 3-phosphate; Hydrogen Ion; LPA(20:4(5Z,8Z,11Z,14Z)/0:0); NAD; NADH; PA(20:4(5Z,8Z,11Z,14Z)/22:6(4Z,7Z,10Z,13Z,16Z,19Z)); PG(20:4(5Z,8Z,11Z,14Z)/22:6(4Z,7Z,10Z,13Z,16Z,19Z)); PGP(20:4(5Z,8Z,11Z,14Z)/22:6(4Z,7Z,10Z,13Z,16Z,19Z)); Phosphate; Pyrophosphate; Water

## Description
Cardiolipin (CL) is an important component of the inner mitochondrial membrane where it constitutes about 20% of the total lipid composition. It is essential for the optimal function of numerous enzymes that are involved in mitochondrial energy metabolism. (Wikipedia) Cardiolipin biosynthesis occurs mainly in the mitochondria, but there also exists an alternative synthesis route for CDP-diacylglycerol that takes place in the endoplasmic reticulum. This second route may supplement this pathway. All membrane-localized enzymes are coloured dark green in the image. First, dihydroxyacetone phosphate (or glycerone phosphate) from glycolysis is used by the cytosolic enzyme glycerol-3-phosphate dehydrogenase [NAD(+)] to synthesize sn-glycerol 3-phosphate. Second, the mitochondrial outer membrane enzyme glycerol-3-phosphate acyltransferase esterifies an acyl-group to the sn-1 position of sn-glycerol 3-phosphate to form 1-acyl-sn-glycerol 3-phosphate (lysophosphatidic acid or LPA). Third, the enzyme 1-acyl-sn-glycerol-3-phosphate acyltransferase converts LPA into phosphatidic acid (PA or 1,2-diacyl-sn-glycerol 3-phosphate) by esterifying an acyl-group to the sn-2 position of the glycerol backbone. PA is then transferred to the inner mitochondrial membrane to continue cardiolipin synthesis. Fourth, magnesium-dependent phosphatidate cytidylyltransferase catalyzes the conversion of PA into CDP-diacylglycerol. Fifth, CDP-diacylglycerol--glycerol-3-phosphate 3-phosphatidyltransferase synthesizes phosphatidylglycerophosphate (PGP). Sixth, phosphatidylglycerophosphatase and protein-tyrosine phosphatase dephosphorylates PGP to form phosphatidylglycerol (PG). Last, cardiolipin synthase catalyzes the synthesis of cardiolipin by transferring a phosphatidyl group from a second CDP-diacylglycerol to PG. It requires a divalent metal cation cofactor.